One subsystem of Roseibacterium-elongatum (paromita98/RECONSTRUCTION-OF-GENOME-SCALE-METABOLIC-MODEL), a genome-scale metabolic model of Roseicyclus elongatus: 34 reactions and 2 genes.

1. pyruvate:thiamin diphosphate acetaldehydetransferase (decarboxylating), EC 2.2.1.6, 4.1.3.18
   H+ + Pyruvate + TPP -> CO2 + 2-Hydroxyethyl-ThPP  (cytosol)
   Genes: NZ_CP004372_1_2994603_2996321
   KEGG R00014; MetaNetX MNXR102428

2. Butanoate:CoA ligase (AMP-forming), EC 6.2.1.3
   ATP + CoA + Butyrate -> PPi + H+ + AMP + Butyryl-CoA  (cytosol)
   Genes: NZ_CP004372_1_176448_174988
   KEGG R01176; MetaNetX MNXR106852

3. Palmitate:CoA ligase (AMP-forming), EC 6.2.1.3
   ATP + CoA + Palmitate -> PPi + H+ + AMP + Palmitoyl-CoA  (cytosol)
   Genes: NZ_CP004372_1_176448_174988
   KEGG R01280; MetaNetX MNXR99153

4. FACOAL140(ISO), EC 6.2.1.3
   ATP + CoA + fa1 -> PPi + AMP + fa1coa  (cytosol)
   Genes: NZ_CP004372_1_176448_174988

5. FACOAL150(anteiso), EC 6.2.1.3
   ATP + CoA + fa4 -> PPi + AMP + fa4coa  (cytosol)
   Genes: NZ_CP004372_1_176448_174988

6. FACOAL150(ISO), EC 6.2.1.3
   ATP + CoA + fa3 -> PPi + AMP + fa3coa  (cytosol)
   Genes: NZ_CP004372_1_176448_174988

7. FACOAL160(ISO), EC 6.2.1.3
   ATP + CoA + fa6 -> PPi + AMP + fa6coa  (cytosol)
   Genes: NZ_CP004372_1_176448_174988

8. FACOAL170(anteiso), EC 6.2.1.3
   ATP + CoA + fa12 -> PPi + AMP + fa12coa  (cytosol)
   Genes: NZ_CP004372_1_176448_174988

9. FACOAL170(ISO), EC 6.2.1.3
   ATP + CoA + fa11 -> PPi + AMP + fa11coa  (cytosol)
   Genes: NZ_CP004372_1_176448_174988

10. acyl-coenzyme A ligase, EC 6.2.1.3
   ATP + CoA + Myristic acid -> PPi + H+ + AMP + Myristoyl-CoA  (cytosol)
   Genes: NZ_CP004372_1_176448_174988

11. fatty-acid-CoA ligase (decanoate transport via vectoral Co-A coupling), EC 6.2.1.3
   ATP [cytosol] + CoA [cytosol] + H+ [extracellular space] + Decanoate [extracellular space] -> PPi [cytosol] + 2 H+ [cytosol] + AMP [cytosol] + Decanoyl-CoA [cytosol]
   Genes: NZ_CP004372_1_176448_174988

12. fatty-acid-CoA ligase (dodecanoate transport via vectoral Co-A coupling), EC 6.2.1.3
   ATP [cytosol] + CoA [cytosol] + H+ [extracellular space] + ddca [extracellular space] -> PPi [cytosol] + 2 H+ [cytosol] + AMP [cytosol] + Lauroyl-CoA [cytosol]
   Genes: NZ_CP004372_1_176448_174988

13. fatty-acid-CoA ligase (tetradecanoate transport via vectoral Co-A coupling), EC 6.2.1.3
   ATP [cytosol] + CoA [cytosol] + H+ [extracellular space] + Myristic acid [extracellular space] -> PPi [cytosol] + 2 H+ [cytosol] + AMP [cytosol] + Myristoyl-CoA [cytosol]
   Genes: NZ_CP004372_1_176448_174988

14. fatty-acid-CoA ligase (tetradecenoate transport via vectoral Co-A coupling), EC 6.2.1.3
   ATP [cytosol] + CoA [cytosol] + H+ [extracellular space] + tetradecenoate [extracellular space] -> PPi [cytosol] + H+ [cytosol] + AMP [cytosol] + Tetradecenoyl-CoA [cytosol]
   Genes: NZ_CP004372_1_176448_174988

15. fatty-acid-CoA ligase (hexadecanoate transport via vectoral Co-A coupling), EC 6.2.1.3
   ATP [cytosol] + CoA [cytosol] + H+ [extracellular space] + Palmitate [extracellular space] -> PPi [cytosol] + 2 H+ [cytosol] + AMP [cytosol] + Palmitoyl-CoA [cytosol]
   Genes: NZ_CP004372_1_176448_174988

16. fatty-acid-CoA ligase (hexadecenoate transport via vectoral Co-A coupling), EC 6.2.1.3
   ATP [cytosol] + CoA [cytosol] + H+ [extracellular space] + hexadecenoate [extracellular space] -> PPi [cytosol] + H+ [cytosol] + AMP [cytosol] + Hexadecenoyl-CoA [cytosol]
   Genes: NZ_CP004372_1_176448_174988

17. fatty-acid-CoA ligase (octadecanoate transport via vectoral Co-A coupling), EC 6.2.1.3
   ATP [cytosol] + CoA [cytosol] + H+ [extracellular space] + ocdca [extracellular space] -> PPi [cytosol] + 2 H+ [cytosol] + AMP [cytosol] + strcoa [cytosol]
   Genes: NZ_CP004372_1_176448_174988

18. fatty-acid-CoA ligase (octadecenoate transport via vectoral Co-A coupling), EC 6.2.1.3
   ATP [cytosol] + CoA [cytosol] + H+ [extracellular space] + octadecenoate [extracellular space] -> PPi [cytosol] + H+ [cytosol] + AMP [cytosol] + Octadecenoyl-CoA [cytosol]
   Genes: NZ_CP004372_1_176448_174988

19. fatty-acid-CoA ligase (hexanoate transport via vectoral Co-A coupling), EC 6.2.1.3
   ATP [cytosol] + CoA [cytosol] + H+ [extracellular space] + Hexanoate [extracellular space] -> PPi [cytosol] + 2 H+ [cytosol] + AMP [cytosol] + Hexanoyl-CoA [cytosol]
   Genes: NZ_CP004372_1_176448_174988

20. fatty-acid-CoA ligase (octanoate transport via vectoral Co-A coupling), EC 6.2.1.3
   ATP [cytosol] + CoA [cytosol] + H+ [extracellular space] + octanoate [extracellular space] -> PPi [cytosol] + 2 H+ [cytosol] + AMP [cytosol] + Octanoyl-CoA [cytosol]
   Genes: NZ_CP004372_1_176448_174988

21. octanoyl-CoA ligase, EC 6.2.1.3
   ATP + CoA + octanoate -> PPi + H+ + AMP + Octanoyl-CoA  (cytosol)
   Genes: NZ_CP004372_1_176448_174988
   MetaNetX MNXR99205

22. fatty-acid--CoA ligase (octadecynoate), EC 6.2.1.3
   ATP + CoA + octadecynoate -> PPi + AMP + Octadecynoyl-CoA  (cytosol)
   Genes: NZ_CP004372_1_176448_174988

23. acyl-coenzyme A ligase, EC 6.2.1.3
   ATP + CoA + ocdca -> PPi + H+ + AMP + strcoa  (cytosol)
   Genes: NZ_CP004372_1_176448_174988
   MetaNetX MNXR99164

24. acyl-coenzyme A ligase, EC 6.2.1.3
   ATP + CoA + ddca -> PPi + H+ + AMP + Lauroyl-CoA  (cytosol)
   Genes: NZ_CP004372_1_176448_174988
   MetaNetX MNXR120051

25. fatty-acid--CoA ligase (decanoate), peroxisomal, EC 6.2.1.3
   ATP + CoA + Decanoate -> PPi + H+ + AMP + Decanoyl-CoA  (cytosol)
   Genes: NZ_CP004372_1_176448_174988
   MetaNetX MNXR118203

26. fatty-acid--CoA ligase (Iso-C16:1), EC 6.2.1.3
   ATP + CoA + Fatty acid (Iso-C16:1) <-> PPi + H+ + AMP + Iso-C16:1 CoA  (cytosol)
   Genes: NZ_CP004372_1_176448_174988

27. fatty-acid--CoA ligase (anteiso-C17:1), EC 6.2.1.3
   ATP + CoA + Fatty acid (Anteiso-C17:1) <-> PPi + H+ + AMP + Anteiso-C17:1 CoA  (cytosol)
   Genes: NZ_CP004372_1_176448_174988

28. fatty-acid--CoA ligase (Iso-C17:1), EC 6.2.1.3
   ATP + CoA + Fatty acid (Iso-C17:1) <-> PPi + H+ + AMP + Iso-C17:1 CoA  (cytosol)
   Genes: NZ_CP004372_1_176448_174988

29. fatty-acid--CoA ligase (Iso-C14:0), EC 6.2.1.3
   ATP + CoA + fa1 -> PPi + AMP + Iso-C14:0 CoA  (cytosol)
   Genes: NZ_CP004372_1_176448_174988

30. fatty-acid--CoA ligase (anteiso-C15:0), EC 6.2.1.3
   ATP + CoA + fa4 -> PPi + AMP + Anteiso-C15:0 CoA  (cytosol)
   Genes: NZ_CP004372_1_176448_174988

31. fatty-acid--CoA ligase (Iso-C15:0), EC 6.2.1.3
   ATP + CoA + fa3 -> PPi + AMP + Iso-C15:0 CoA  (cytosol)
   Genes: NZ_CP004372_1_176448_174988

32. fatty-acid--CoA ligase (Iso-C16:0), EC 6.2.1.3
   ATP + CoA + fa6 -> PPi + AMP + Iso-C16:0 CoA  (cytosol)
   Genes: NZ_CP004372_1_176448_174988

33. fatty-acid--CoA ligase (Iso-C17:0), EC 6.2.1.3
   ATP + CoA + fa11 -> PPi + AMP + Iso-C17:0 CoA  (cytosol)
   Genes: NZ_CP004372_1_176448_174988

34. acyl coa transferase (c18:1(c9)), EC 6.2.1.3
   ATP + CoA + Oleate -> PPi + H+ + AMP + cis-octadec-9-enoyl-coa  (cytosol)
   Genes: NZ_CP004372_1_176448_174988
   MetaNetX MNXR122919

Genes: NZ_CP004372_1_2994603_2996321, NZ_CP004372_1_176448_174988

Subsystem: long chain fatty acid ester synthesis (engineered)